Pentose phosphate pathway in Lysinibacillus sphaericus C3-41
Subsystem of AGORA 1.03 Lysinibacillus sphaericus C3-41, a genome-scale metabolic model of Lysinibacillus sphaericus C3-41. It holds 20 reactions and 21 genes.

reaction | equation | compartment | EC | gene rule | PMID
gluconate 2-dehydrogenase (acceptor) | FAD + D-gluconate => 2-Dehydro-D-gluconate + FADH2 | cytosol | - | g.1506.peg.4571 | -
Deoxyribokinase | ATP + 2-deoxy-D-ribose => 2-deoxy-D-ribose 5-phosphate(2-) + ADP + H+ | cytosol | 2.7.1.15 | g.1506.peg.2228 | -
2-Deoxy-D-ribose-5-phosphate acetaldehyde-lyase | 2-deoxy-D-ribose 5-phosphate(2-) <=> acetaldehyde + Glyceraldehyde 3-phosphate | cytosol | - | g.1506.peg.4765 or g.1506.peg.3748 | -
Transaldolase | Glyceraldehyde 3-phosphate + Sedoheptulose 7-phosphate <=> D-Erythrose 4-phosphate + D-Fructose 6-phosphate | cytosol | 2.2.1.2 | 444177.5.peg.1107 | -
Sedoheptulose 1,7-bisphosphate D-glyceraldehyde-3-phosphate-lyase | Sedoheptulose 1,7-bisphosphate <=> Dihydroxyacetone phosphate + D-Erythrose 4-phosphate | cytosol | 4.1.2, 4.1.2.13 | g.1506.peg.150 | -
Transketolase | D-Erythrose 4-phosphate + D-xylulose 5-phosphate(2-) <=> D-Fructose 6-phosphate + Glyceraldehyde 3-phosphate | cytosol | 2.2.1.1 | 444177.5.peg.1806 | -
Transketolase | alpha-D-Ribose 5-phosphate + D-xylulose 5-phosphate(2-) <=> Glyceraldehyde 3-phosphate + Sedoheptulose 7-phosphate | cytosol | 2.2.1.1 | 444177.5.peg.1806 | -
ATPSedoheptulose 7-phosphate 1-phosphotransferase | ATP + Sedoheptulose 7-phosphate => ADP + H+ + Sedoheptulose 1,7-bisphosphate | cytosol | 2.7.1, 2.7.1.11 | (g.1506.peg.3600 or g.1506.peg.3126 or g.1506.peg.3736) or g.1506.peg.1024 | -
2-Deoxy-D-Ribose 1-Phosphate 1, 5-Phosphomutase Ec:5.4.2.7 | 2-Deoxy-D-ribose 1-phosphate <=> 2-deoxy-D-ribose 5-phosphate(2-) | cytosol | - | g.1506.peg.909 or g.1506.peg.2419 | -
gluconokinase | ATP + D-gluconate => 6-Phospho-D-gluconate + ADP + H+ | cytosol | 2.7.1.12 | g.1506.peg.4439 or g.1506.peg.4439 | -
Phosphogluconate Dehydrogenase | 6-Phospho-D-gluconate + NADP+ => CO2 + NADPH + D-ribulose 5-phosphate(2-) | cytosol | 1.1.1.351, 1.1.1.44 | 444177.5.peg.4796 | -
Ribulose 5-Phosphate 3-Epimerase | D-ribulose 5-phosphate(2-) <=> D-xylulose 5-phosphate(2-) | cytosol | 5.1.3.1 | g.1506.peg.770 | -
Ribose-5-Phosphate Isomerase | alpha-D-Ribose 5-phosphate <=> D-ribulose 5-phosphate(2-) | cytosol | 5.3.1.6 | 444177.5.peg.1126 | -
phosphogluconate dehydrogenase, NAD-dependent | 6-Phospho-D-gluconate + NAD+ => CO2 + NADH + D-ribulose 5-phosphate(2-) | cytosol | - | g.1506.peg.4045 | -
beta-D-Glucose:NAD+ 1-oxoreductase | beta D-glucose + NAD+ <=> Gluconolactone + H+ + NADH | cytosol | - | g.1506.peg.688 or g.1506.peg.688 | -
beta-D-Glucose:NADP+ 1-oxoreductase | beta D-glucose + NADP+ <=> Gluconolactone + H+ + NADPH | cytosol | - | g.1506.peg.688 or g.1506.peg.688 | -
Phosphopentomutase | alpha-D-Ribose 1-phosphate <=> alpha-D-Ribose 5-phosphate | cytosol | 5.4.2, 5.4.2.2, 5.4.2.7 | g.1506.peg.909 or g.1506.peg.2419 | -
Phosphoribosylpyrophosphate Synthetase | ATP + alpha-D-Ribose 5-phosphate <=> AMP + H+ + 5-Phospho-alpha-D-ribose 1-diphosphate | cytosol | 2.7.6.1 | g.1506.peg.1502 | -
Ribokinase | ATP + D-ribose => ADP + H+ + alpha-D-Ribose 5-phosphate | cytosol | 2.7.1.15 | g.1506.peg.2228 | -
D-Ribulokinase | ATP + D-ribulose => ADP + H+ + D-ribulose 5-phosphate(2-) | cytosol | - | g.1506.peg.3044 | -